Pathway: Sulfur cycle - Shigella boydii CDC 3083-94 (serotype 18)
KEGG pathway sbc01320
Organism: Shigella boydii CDC 3083-94 (serotype 18) (Prokaryotes > Bacteria > Enterobacteria > Shigella)
The steps and any description are KEGG's general ones. This genome's genes are matched to them by orthology.
Class: Pathway map

Assimilatory sulfate reduction, sulfate => H2S (module M00176, complete in this genome)
1. Sulfate => Adenylyl sulfate. ATP + Sulfate <=> Diphosphate + Adenylyl sulfate (R00529, EC 2.7.7.4). Catalysed by sulfate adenylyltransferase subunit 1: cysN (SbBS512_E3123); sulfate adenylyltransferase subunit 2: cysD (SbBS512_E3122).
2. Adenylyl sulfate => 3'-Phosphoadenylyl sulfate. ATP + Adenylyl sulfate <=> ADP + 3'-Phosphoadenylyl sulfate (R00509, EC 2.7.1.25). Catalysed by adenylylsulfate kinase: cysC (SbBS512_E3124).
3. 3'-Phosphoadenylyl sulfate => Sulfite. Thioredoxin + 3'-Phosphoadenylyl sulfate <=> Thioredoxin disulfide + Sulfite + Adenosine 3',5'-bisphosphate (R02021, EC 1.8.4.8). Catalysed by phosphoadenosine phosphosulfate reductase: cysH (SbBS512_E3113).
4. Sulfite => Hydrogen sulfide. Hydrogen sulfide + 3 NADP+ + 3 H2O <=> Sulfite + 3 NADPH + 3 H+ (R00858, EC 1.8.1.2). Catalysed by sulfite reductase (NADPH) flavoprotein alpha-component: cysJ (SbBS512_E3111); sulfite reductase (NADPH) hemoprotein beta-component: cysI (SbBS512_E3112).

Further reactions
* Hydrogen sulfide => L-Cysteine. O-Acetyl-L-serine + Hydrogen sulfide <=> L-Cysteine + Acetate (R00897, EC 2.5.1.47). Catalysed by cysteine synthase: cysK (SbBS512_E2766).

Modules complete in this genome
* Cysteine biosynthesis, serine => cysteine (M00021)
* Assimilatory sulfate reduction, sulfate => H2S (M00176)
